# Cardiolipin Biosynthesis CL(16:0/18:0/18:2(9Z,12Z)/20:4(5Z,8Z,11Z,14Z)) (SMP0098427, PW099450)

Organism: Drosophila melanogaster
Category: Metabolite Pathway / Metabolic

## Summary
Cardiolipin (CL) is an important component of the inner mitochondrial membrane where it constitutes about 20% of the total lipid composition. It is essential for the optimal function of numerous enzymes that are involved in mitochondrial energy metabolism (Wikipedia). Cardiolipin biosynthesis occurs mainly in the mitochondria, but there also exists an alternative synthesis route for CDP-diacylglycerol that takes place in the endoplasmic reticulum. This second route may supplement this pathway. All membrane-localized enzymes are coloured dark green in the image. First, dihydroxyacetone phosphate (or glycerone phosphate) from glycolysis is used by the cytosolic enzyme glycerol-3-phosphate dehydrogenase [NAD(+)] to synthesize sn-glycerol 3-phosphate. Second, the mitochondrial outer membrane enzyme glycerol-3-phosphate acyltransferase esterifies an acyl-group to the sn-1 position of sn-glycerol 3-phosphate to form 1-acyl-sn-glycerol 3-phosphate (lysophosphatidic acid or LPA). Third, the enzyme 1-acyl-sn-glycerol-3-phosphate acyltransferase converts LPA into phosphatidic acid (PA or 1,2-diacyl-sn-glycerol 3-phosphate) by esterifying an acyl-group to the sn-2 position of the glycerol backbone. PA is then transferred to the inner mitochondrial membrane to continue cardiolipin synthesis. Fourth, magnesium-dependent phosphatidate cytidylyltransferase catalyzes the conversion of PA into CDP-diacylglycerol. Fifth, CDP-diacylglycerol--glycerol-3-phosphate 3-phosphatidyltransferase synthesizes phosphatidylglycerophosphate (PGP). Sixth, phosphatidylglycerophosphatase and protein-tyrosine phosphatase dephosphorylates PGP to form phosphatidylglycerol (PG). Last, cardiolipin synthase catalyzes the synthesis of cardiolipin by transferring a phosphatidyl group from a second CDP-diacylglycerol to PG. It requires a divalent metal cation cofactor.

## Reactions and transport
1. NADH + Dihydroxyacetone phosphate + Hydrogen Ion => NAD + Glycerol 3-phosphate; catalyst: Glycerol-3-phosphate dehydrogenase [NAD(+)], cytoplasmic (Gpdh)
2. Palmityl-CoA + Glycerol 3-phosphate => Coenzyme A + LPA(16:0/0:0); catalyst: BcDNA.GH07066 (mino)
3. Stearoyl-CoA + LPA(16:0/0:0) => Coenzyme A + PA(16:0/18:0); catalyst: 1-acyl-sn-glycerol-3-phosphate acyltransferase (Agpat1)
4. Transport: PA(16:0/18:0) [Mitochondrial Outer Membrane] => PA(16:0/18:0) [Mitochondrial Inner Membrane]
5. Cytidine triphosphate + PA(16:0/18:0) => CDP-DG(16:0/18:0) + Pyrophosphate; catalyst: Phosphatidate cytidylyltransferase (CdsA-RA); EC 2.7.7.41
6. CDP-DG(16:0/18:0) + Glycerol 3-phosphate => Cytidine monophosphate + PGP(16:0/18:0); catalyst: CDP-diacylglycerol--glycerol-3-phosphate 3-phosphatidyltransferase (PL D); EC 2.7.8.5
7. Water + PGP(16:0/18:0) => PG(16:0/18:0) + Phosphate; catalyst: Phosphatidylglycerophosphatase and protein-tyrosine phosphatase 1 (PTPMT1)
8. CDP-DG(18:2(9Z,12Z)/20:4(5Z,8Z,11Z,14Z)) + PG(16:0/18:0) => Cytidine monophosphate + CL(16:0/18:0/18:2(9Z,12Z)/20:4(5Z,8Z,11Z,14Z)); catalyst: Probable cardiolipin synthase (CMP-forming) (CLS)

## Linked pathways
Glycolysis via Dihydroxyacetone phosphate

## Proteins
Phosphatidate cytidylyltransferase (CdsA-RA, B6IDT4); BcDNA.GH07066 (mino, Q9Y137); 1-acyl-sn-glycerol-3-phosphate acyltransferase (Agpat1, Q9VYJ4); Glycerol-3-phosphate dehydrogenase [NAD(+)], cytoplasmic (Gpdh, Q9VML0); CDP-diacylglycerol--glycerol-3-phosphate 3-phosphatidyltransferase (PL D, Q9VE36); Phosphatidylglycerophosphatase and protein-tyrosine phosphatase 1 (PTPMT1, Q9VCI6); Probable cardiolipin synthase (CMP-forming) (CLS, Q9VBN4)

## Metabolites
CDP-DG(16:0/18:0); CDP-DG(18:2(9Z,12Z)/20:4(5Z,8Z,11Z,14Z)); CL(16:0/18:0/18:2(9Z,12Z)/20:4(5Z,8Z,11Z,14Z)); Coenzyme A; Cytidine monophosphate; Cytidine triphosphate; Dihydroxyacetone phosphate; Glycerol 3-phosphate; Hydrogen Ion; LPA(16:0/0:0); NAD; NADH; PA(16:0/18:0); PG(16:0/18:0); PGP(16:0/18:0); Palmityl-CoA; Phosphate; Pyrophosphate; Stearoyl-CoA; Water

## References
PMID 21676256, PMID 22409430, PMID 21985965, PMID 10731132, PMID 12537568, PMID 12537572